RPal_CGA009_base (Unsaif/metabolic_modelling_advancements): Methylglyoxal Metabolism
Organism: an organism or community that the file does not name
4 reactions and 11 genes.
The model file names no subsystems; reactions are grouped by the subsystem or pathway that their identifiers have in BiGG, VMH, KEGG or MetaCyc, so a group may be only a fragment of its pathway.

reaction | equation | compartment | EC | gene rule | PMID
Methylglyoxal synthase | Dihydroxyacetone phosphate → Methylglyoxal + Phosphate | cytosol | 4.2.3.3 | WP_011158062.1 (can also be spontaneous) | -
Aldose reductase (methylglyoxal) | H+ + Methylglyoxal + NADPH → Acetol + NADP+ | cytosol | 1.1.1.- | WP_011157213.1 or WP_011158706.1 or WP_011159831.1 or WP_011159870.1 or WP_079403185.1 | -
Lactoylglutathione lyase | Reduced glutathione + Methylglyoxal → (R)-S-Lactoylglutathione | cytosol | 4.4.1.5 | WP_011156940.1 or WP_011157223.1 or WP_011158073.1 | -
Hydroxyacylglutathione hydrolase | H2O + (R)-S-Lactoylglutathione → Reduced glutathione + H+ + D-Lactate | cytosol | 3.1.2.6 | WP_011155933.1 or WP_011156136.1 | -

Genes: WP_011157213.1, WP_011158706.1, WP_011159831.1, WP_011159870.1, WP_079403185.1, WP_011155933.1, WP_011156136.1, WP_011156940.1, WP_011157223.1, WP_011158073.1, WP_011158062.1